The Consensus Genome-Scale Metabolic Model of Yeast (kaistsystemsbiology/MEResource): genome-scale metabolic model of Saccharomyces cerevisiae S288C
File yeast-GEM_bigg.yml in the GitHub repository kaistsystemsbiology/MEResource.

The model has 4058 reactions, 2742 metabolites and 1150 genes. Metabolites by compartment: cytoplasm 855, mitochondrion 337, extracellular 268, endoplasmic reticulum membrane 240, lipid particle 145, mitochondrial membrane 145, endoplasmic reticulum 136, peroxisome 135, cell envelope 121, vacuolar membrane 86, nucleus 80, Golgi membrane 79, Golgi 61, vacuole 54.
The model file names no subsystems; reactions are grouped by the subsystem or pathway that their identifiers have in BiGG, VMH, KEGG or MetaCyc, so a group may be only a fragment of its pathway.

Subsystems (reactions, genes):
- Reactions with no subsystem: 1405, 217
- Transport: 1104, 145
- Exchange and demand reactions: 260, 0
- Transport, extracellular: 133, 100
- Transport, Mitochondrial: 94, 29
- Nucleotide Salvage Pathway: 86, 41
- Cofactor and Prosthetic Group Biosynthesis: 60, 58
- Alternate Carbon Metabolism: 37, 44
- Arginine and proline metabolism: 33, 28
- Transport, Peroxisomal: 33, 3
- tRNA charging: 32, 33
- Tyrosine, Tryptophan, and Phenylalanine Metabolism: 27, 24
- Purine and Pyrimidine Biosynthesis: 26, 25
- Complex Alcohol Metabolism: 23, 15
- Glycolysis / Gluconeogenesis: 23, 40
- Transport, Nuclear: 22, 0
- Valine, leucine, and isoleucine metabolism: 20, 11
- N-Glycan biosynthesis: 20, 17
- Pyruvate metabolism: 19, 30
- Transport, Vacuolar: 19, 11
- Citric Acid Cycle: 18, 25
- Methionine Metabolism: 17, 17
- Fatty Acid Degradation: 16, 3
- Folate Metabolism: 16, 15
- Tryptophan metabolism: 15, 13
- Histidine metabolism: 14, 16
- Threonine and Lysine Metabolism: 14, 14
- Fatty Acid Metabolism: 13, 6
- Transport, Endoplasmic Reticular: 13, 3
- Sphingolipid metabolism: 12, 14
- Pentose phosphate pathway: 11, 14
- Glycine and Serine Metabolism: 11, 14
- Fatty acid oxidation: 11, 5
- Pantothenate and CoA biosynthesis: 10, 9
- Sterol Metabolism: 10, 9
- Thiamine metabolism: 10, 5
- Glutamate metabolism: 9, 12
- Cysteine Metabolism: 9, 16
- Fatty acid biosynthesis: 9, 5
- Glutathione metabolism: 9, 16
- Anaplerotic Reactions: 8, 8
- Fructose and mannose metabolism: 8, 11
- Nucleotides: 8, 10
- Cholesterol metabolism: 8, 8
- Starch and sucrose metabolism: 7, 17
- Glycine, serine and threonine metabolism: 7, 6
- Glycerolipid metabolism: 7, 10
- Nitrogen metabolism: 7, 5
- Alanine and Aspartate Metabolism: 7, 7
- Oxidative Phosphorylation: 7, 32
- Glycerophospholipid metabolism: 7, 8
- Galactose metabolism: 7, 3
- Sterol Biosynthesis: 7, 5
- Riboflavin metabolism: 6, 9
- Quinone Biosynthesis: 6, 11
- Methylglyoxal Metabolism: 6, 8
- Urea cycle/amino group metabolism: 6, 5
- Inositol phosphate metabolism: 6, 6
- Transport, Golgi Apparatus: 6, 2
- Pentose and glucuronate interconversions: 5, 2
- Amino sugar and nucleotide sugar metabolism: 5, 9
- Tyrosine metabolism: 5, 1
- NAD Biosynthesis: 5, 7
- Biosynthesis of unsaturated fatty acids: 5, 5
- Lipoic acid metabolism: 5, 3
- Butanoate metabolism: 4, 3
- Lysine biosynthesis: 4, 4
- Heme Biosynthesis: 4, 2
- Cell Envelope Biosynthesis: 4, 7
- Porphyrin and chlorophyll metabolism: 4, 7
- NAD Metabolism: 4, 7
- Transport, mitochondria: 4, 4
- Chloroalkane and chloroalkene degradation: 4, 1
- Folate biosynthesis: 3, 1
- Cysteine and methionine metabolism: 3, 4
- Ubiquinone and other terpenoid-quinone biosynthesis: 3, 5
- Fatty acid elongation: 3, 3
- Purine metabolism: 3, 3
- Steroid biosynthesis: 3, 3
- ROS Detoxification: 3, 3
- TCA cycle: 3, 3
- Terpenoid backbone biosynthesis: 3, 3
- Glycoprotein Metabolism: 3, 7
- Glycosylphosphatidylinositol (GPI)-anchor biosynthesis: 3, 8
- Nicotinate and nicotinamide metabolism: 3, 7
- Fatty acid biosynthesis, mitochondria: 3, 2
- Transport of unknown mechanism: 3, 0
- Ascorbate and aldarate metabolism: 3, 3
- Nucleotides and nucleic acids: 3, 0
- Biotin metabolism: 2, 1
- Membrane Lipid Metabolism: 2, 3
- Other Amino Acid Metabolism: 2, 2
- Nucleotide Metabolism: 2, 3
- Arabinose Metabolism: 2, 2
- Pyrimidine metabolism: 2, 2
- NAD/NADH phosphorylation and dephosphorylation: 2, 3
- Aminoacyl-tRNA biosynthesis: 2, 2
- Vitamin B6 metabolism: 2, 2
- Carbon fixation pathways in prokaryotes: 2, 2
- Alternate Carbon: 2, 1
- Phenylalanine metabolism: 2, 1
- Glyoxylate and dicarboxylate metabolism: 2, 1
- Aromatic Compounds Degradation, Toluene Pathway: 2, 6
- Lysine degradation: 2, 2
- Various types of N-glycan biosynthesis: 2, 3
- Taurine and hypotaurine metabolism: 2, 0
- Amino acids and related molecules: 2, 0
- beta-Alanine metabolism: 2, 0
- Lysine metabolism: 1, 3
- Ubiquinone Biosynthesis: 1, 0
- inositol diphosphates biosynthesis: 1, 1
- Fatty acid synthesis: 1, 1
- Carnitine shuttle: 1, 2
- ophiobolin F biosynthesis: 1, 2
- dehydro-D-arabinono-1,4-lactone biosynthesis: 1, 1
- Methane metabolism: 1, 1
- Cofactor and Prosthetic Group Metabolism: 1, 3
- C5-Branched dibasic acid metabolism: 1, 2
- Asparagine metabolism: 1, 4
- EICOSANOID METABOLISM: 1, 1
- Arachidonic acid metabolism: 1, 1
- Aminosugars metabolism: 1, 1
- Aromatic Compounds Degradation, Phenylacetyl CoA Catabolom: 1, 1
- Pyridoxine Metabolism: 1, 1
- itaconate biosynthesis II: 1, 0
- Xylose Metabolism: 1, 1
- Carbon fixation in photosynthetic organisms: 1, 1
- Citrate cycle (TCA cycle): 1, 1
- --: 1, 0
- SOB reactions: 1, 1
- Biomass and maintenance functions: 1, 0
- Aromatic Compound degradation: 1, 6
- Mannitol Metabolism: 1, 2
- Benzoate degradation: 1, 1
- Metabolism of other amino acids: Glutathione metabolism: 1, 1
- Cofactor biosynthesis: Regeneration: 1, 3
- Atrazine degradation: 1, 2
- pyridoxal 5'-phosphate biosynthesis II: 1, 2
- Aminobenzoate degradation: 1, 1
- Styrene degradation: 1, 1
- 2-O-alpha-mannosyl-D-glycerate degradation: 1, 1
- N6-L-threonylcarbamoyladenosine37-modified tRNA biosynthesis: 1, 1
- Amino acid metabolism: Cysteine and Methionine metabolism: 1, 1
- 8-oxo-(d)GTP detoxification I: 1, 1
- Aminosugar metabolism: 1, 1
- Urea cycle and metabolism of amino groups: 1, 1
- Valine, leucine and isoleucine degradation: 1, 1
- Bile acid synthesis: 1, 1
- Limonene and pinene degradation: 1, 1
- Insect hormone biosynthesis: 1, 1
- Glyoxylate Metabolism: 1, 1
- UREA CYCLE: 1, 0
- Propanoate metabolism: 1, 0
- Methionine and cysteine metabolism: 1, 0
- Inorganic Ion Transport and Metabolism: 1, 0
- 2PG transport: 1, 0
- 3PG transport: 1, 0
- Bisphenol degradation: 1, 0
- L-glutamate degradation V (via hydroxyglutarate): 1, 0
- Inositol Metabolism: 1, 0
- Valine, leucine and isoleucine biosynthesis: 1, 0
- Amino acid metabolism: Valine, Leucine and Isoleucine biosynthesis: 1, 0
- Fatty acid activation: 1, 0
- Transport, Golgi: 1, 0

Biomass reaction biomass pseudoreaction: 55.3 ATP + 55.3 H2O + lipid + protein + carbohydrate + RNA + DNA + cofactor + ion => 55.3 ADP + Biomass: total + 55.3 H+ + 55.3 phosphate